Microbial metabolism in diverse environments - Rhodococcus sp. H-CA8f (part 3 of 3)
KEGG pathway rhoh01120
Organism: Rhodococcus sp. H-CA8f (Prokaryotes > Bacteria > Actinomycetota > Rhodococcus)
Genes are placed on KEGG's reference pathway by orthology. The organism may not use every step.
Only part of this genome's gene assignments is listed here.

Further reactions
Androstenedione <=> Androsta-1,4-diene-3,17-dione. Androstenedione + Acceptor <=> Androsta-1,4-diene-3,17-dione + Reduced acceptor (R09884, EC 1.3.99.4). Catalysed by 3-oxosteroid 1-dehydrogenase: CPI83_04805, CPI83_13275, CPI83_15335, CPI83_23005, CPI83_25155.
Androsta-1,4-diene-3,17-dione <=> 9alpha-Hydroxyandrosta-1,4-diene-3,17-dione. Androsta-1,4-diene-3,17-dione + 2 Reduced ferredoxin + 2 H+ + Oxygen <=> 9alpha-Hydroxyandrosta-1,4-diene-3,17-dione + 2 Oxidized ferredoxin + H2O (R09860, EC 1.14.15.30). Catalysed by 3-ketosteroid 9alpha-monooxygenase subunit A: CPI83_04765, CPI83_22280, CPI83_24665, CPI83_25070; 3-ketosteroid 9alpha-monooxygenase subunit B: CPI83_20295.
3-Hydroxy-9,10-secoandrosta-1,3,5(10)-triene-9,17-dione <=> 3,4-Dihydroxy-9,10-secoandrosta-1,3,5(10)-triene-9,17-dione. 3-Hydroxy-9,10-secoandrosta-1,3,5(10)-triene-9,17-dione + Reduced FMN + Oxygen <=> 3,4-Dihydroxy-9,10-secoandrosta-1,3,5(10)-triene-9,17-dione + FMN + H2O (R09819, EC 1.14.14.12). Catalysed by 3-hydroxy-9,10-secoandrosta-1,3,5(10)-triene-9,17-dione monooxygenase: CPI83_04505, CPI83_04770, CPI83_11050, CPI83_22285, CPI83_25065.
3,4-Dihydroxy-9,10-secoandrosta-1,3,5(10)-triene-9,17-dione <=> 3-Hydroxy-5,9,17-trioxo-4,5:9,10-disecoandrosta-1(10),2-dien-4-oate. 3,4-Dihydroxy-9,10-secoandrosta-1,3,5(10)-triene-9,17-dione + Oxygen <=> 3-Hydroxy-5,9,17-trioxo-4,5:9,10-disecoandrosta-1(10),2-dien-4-oate (R04597, EC 1.13.11.25). Catalysed by 3,4-dihydroxy-9,10-secoandrosta-1,3,5(10)-triene-9,17-dione 4,5-dioxygenase: bphC (CPI83_04510), bphC (CPI83_22290), CPI83_25055.
Links 3-Hydroxy-5,9,17-trioxo-4,5:9,10-disecoandrosta-1(10),2-dien-4-oate and 3-[(3aS,4S,7aS)-7a-Methyl-1,5-dioxo-octahydro-1H-inden-4-yl]propanoate. 3-Hydroxy-5,9,17-trioxo-4,5:9,10-disecoandrosta-1(10),2-dien-4-oate + H2O <=> 3-[(3aS,4S,7aS)-7a-Methyl-1,5-dioxo-octahydro-1H-inden-4-yl]propanoate + (2Z,4Z)-2-Hydroxyhexa-2,4-dienoate (R09883, EC 3.7.1.17). Catalysed by 4,5:9,10-diseco-3-hydroxy-5,9,17-trioxoandrosta-1(10),2-diene-4-oate hydrolase: CPI83_25060.
3-[(3aS,4S,7aS)-7a-Methyl-1,5-dioxo-octahydro-1H-inden-4-yl]propanoate <=> 3-[(3aS,4S,7aS)-7a-Methyl-1,5-dioxo-octahydro-1H-inden-4-yl]propanoyl-CoA. ATP + 3-[(3aS,4S,7aS)-7a-Methyl-1,5-dioxo-octahydro-1H-inden-4-yl]propanoate + CoA <=> AMP + Diphosphate + 3-[(3aS,4S,7aS)-7a-Methyl-1,5-dioxo-octahydro-1H-inden-4-yl]propanoyl-CoA (R10769, EC 6.2.1.41). Catalysed by HIP---CoA ligase: CPI83_24800.
(S)-Lactate <=> Pyruvate. (S)-Lactate + NAD+ <=> Pyruvate + NADH + H+ (R00703, EC 1.1.1.27). Catalysed by L-lactate dehydrogenase: CPI83_09175.
2-Dehydro-3-deoxy-L-rhamnonate <=> 2,4-Diketo-3-deoxy-L-fuconate. 2-Dehydro-3-deoxy-L-rhamnonate + NAD+ <=> 2,4-Diketo-3-deoxy-L-fuconate + NADH + H+ (R11339, EC 1.1.1.401). Catalysed by 2-dehydro-3-deoxy-L-rhamnonate dehydrogenase (NAD+): CPI83_06820.
4-Hydroxyphenylacetate <=> 3,4-Dihydroxyphenylacetate. 4-Hydroxyphenylacetate + Oxygen + NADH + H+ <=> 3,4-Dihydroxyphenylacetate + NAD+ + H2O (R02698, EC 1.14.14.9). Catalysed by 4-hydroxyphenylacetate 3-monooxygenase: CPI83_03125.
N-Succinyl-LL-2,6-diaminoheptanedioate <=> LL-2,6-Diaminoheptanedioate. N-Succinyl-LL-2,6-diaminoheptanedioate + H2O <=> Succinate + LL-2,6-Diaminoheptanedioate (R02734, EC 3.5.1.18). Catalysed by succinyl-diaminopimelate desuccinylase: CPI83_03855, CPI83_09405.
LL-2,6-Diaminoheptanedioate <=> meso-2,6-Diaminoheptanedioate (R02735, EC 5.1.1.7). Catalysed by diaminopimelate epimerase: CPI83_16085.
meso-2,6-Diaminoheptanedioate <=> L-Lysine. meso-2,6-Diaminoheptanedioate <=> L-Lysine + CO2 (R00451, EC 4.1.1.20). Catalysed by diaminopimelate decarboxylase: lysA (CPI83_10575), lysA (CPI83_10925).
L-Fuculose 1-phosphate <=> (S)-Lactaldehyde + Glycerone phosphate. L-Fuculose 1-phosphate <=> Glycerone phosphate + (S)-Lactaldehyde (R02262, EC 4.1.2.17). Catalysed by L-fuculose-phosphate aldolase: CPI83_07990.
D-Fructose <=> D-Fructose 1-phosphate. Protein N(pi)-phospho-L-histidine + D-Fructose <=> Protein histidine + D-Fructose 1-phosphate (R03232, EC 2.7.1.202). Catalysed by fructose PTS system EIIBC or EIIC component: CPI83_16060.
2-Carboxy-2,5-dihydro-5-oxofuran-2-acetate <=> 3-Carboxy-cis,cis-muconate (R03307, EC 5.5.1.2). Catalysed by 3-carboxy-cis,cis-muconate cycloisomerase: pcaB (CPI83_03810).
2-Carboxy-2,5-dihydro-5-oxofuran-2-acetate <=> 2-Oxo-2,3-dihydrofuran-5-acetate. 2-Carboxy-2,5-dihydro-5-oxofuran-2-acetate <=> 2-Oxo-2,3-dihydrofuran-5-acetate + CO2 (R03470, EC 4.1.1.44). Catalysed by 4-carboxymuconolactone decarboxylase: CPI83_09035, CPI83_13150; 3-oxoadipate enol-lactonase / 4-carboxymuconolactone decarboxylase: CPI83_03805.
D-Allose 6-phosphate <=> D-Allulose 6-phosphate (R09030, EC 5.3.1.6). Catalysed by ribose 5-phosphate isomerase B: CPI83_11130.
Geranoyl-CoA <=> 3-(4-Methylpent-3-en-1-yl)pent-2-enedioyl-CoA. ATP + Geranoyl-CoA + HCO3- <=> ADP + Orthophosphate + 3-(4-Methylpent-3-en-1-yl)pent-2-enedioyl-CoA (R03494, EC 6.4.1.5). Catalysed by geranyl-CoA carboxylase alpha subunit: CPI83_23065.
3-Hydroxy-3-(4-methylpent-3-en-1-yl)glutaryl-CoA <=> 7-Methyl-3-oxo-6-octenoyl-CoA. 3-Hydroxy-3-(4-methylpent-3-en-1-yl)glutaryl-CoA <=> 7-Methyl-3-oxo-6-octenoyl-CoA + Acetate (R08090, EC 4.1.3.4). Catalysed by hydroxymethylglutaryl-CoA lyase: CPI83_12770, CPI83_26730.
7-Methyl-3-oxo-6-octenoyl-CoA <=> 5-Methylhex-4-enoyl-CoA + Acetyl-CoA. 7-Methyl-3-oxo-6-octenoyl-CoA + CoA <=> 5-Methylhex-4-enoyl-CoA + Acetyl-CoA (R08091, EC 2.3.1.16). Catalysed by acetyl-CoA acyltransferase: CPI83_02080, CPI83_02800, CPI83_04370, CPI83_04815, CPI83_04825, CPI83_15695, CPI83_22075, CPI83_24615, CPI83_24780, CPI83_28180.
(2E)-5-Methylhexa-2,4-dienoyl-CoA <=> 3-Hydroxy-5-methylhex-4-enoyl-CoA. (2E)-5-Methylhexa-2,4-dienoyl-CoA + H2O <=> 3-Hydroxy-5-methylhex-4-enoyl-CoA (R08093, EC 4.2.1.17). Catalysed by enoyl-CoA hydratase: CPI83_10435, CPI83_17745; 3-hydroxyacyl-CoA dehydrogenase / enoyl-CoA hydratase / 3-hydroxybutyryl-CoA epimerase: CPI83_26950.
3-Hydroxy-5-methylhex-4-enoyl-CoA <=> 5-Methyl-3-oxo-4-hexenoyl-CoA. 3-Hydroxy-5-methylhex-4-enoyl-CoA + NAD+ <=> 5-Methyl-3-oxo-4-hexenoyl-CoA + NADH + H+ (R08094, EC 1.1.1.35). Catalysed by 3-hydroxyacyl-CoA dehydrogenase / enoyl-CoA hydratase / 3-hydroxybutyryl-CoA epimerase: CPI83_26950.
5-Methyl-3-oxo-4-hexenoyl-CoA <=> 3-Methylcrotonyl-CoA. 5-Methyl-3-oxo-4-hexenoyl-CoA + CoA <=> 3-Methylcrotonyl-CoA + Acetyl-CoA (R08095, EC 2.3.1.16). Catalysed by acetyl-CoA acyltransferase: CPI83_02080, CPI83_02800, CPI83_04370, CPI83_04815, CPI83_04825, CPI83_15695, CPI83_22075, CPI83_24615, CPI83_24780, CPI83_28180.
2-Chloromaleylacetate <=> 2-Maleylacetate. 2-Chloromaleylacetate + NADH <=> 2-Maleylacetate + NAD+ + Cl- (R05355, EC 1.3.1.32). Catalysed by maleylacetate reductase: CPI83_01110, CPI83_24865.
O-Phospho-L-serine <=> 3-Phosphonooxypyruvate. O-Phospho-L-serine + 2-Oxoglutarate <=> 3-Phosphonooxypyruvate + L-Glutamate (R04173, EC 2.6.1.52). Catalysed by phosphoserine aminotransferase: CPI83_07185.
2,3,4,5-Tetrahydrodipicolinate <=> (2S,4S)-4-Hydroxy-2,3,4,5-tetrahydrodipicolinate. 2,3,4,5-Tetrahydrodipicolinate + NAD+ + H2O <=> (2S,4S)-4-Hydroxy-2,3,4,5-tetrahydrodipicolinate + NADH + H+ (R04198, EC 1.17.1.8). Catalysed by 4-hydroxy-tetrahydrodipicolinate reductase: CPI83_16460.
2,3,4,5-Tetrahydrodipicolinate <=> (2S,4S)-4-Hydroxy-2,3,4,5-tetrahydrodipicolinate. 2,3,4,5-Tetrahydrodipicolinate + NADP+ + H2O <=> (2S,4S)-4-Hydroxy-2,3,4,5-tetrahydrodipicolinate + NADPH + H+ (R04199, EC 1.17.1.8). Catalysed by 4-hydroxy-tetrahydrodipicolinate reductase: CPI83_16460.
3-Chloro-cis,cis-muconate <=> Protoanemonin. 3-Chloro-cis,cis-muconate <=> Protoanemonin + Hydrochloric acid + CO2 (R05390, EC 5.5.1.1). Catalysed by muconate cycloisomerase: CPI83_03150.
Protoanemonin <=> cis-Acetylacrylate. Protoanemonin + H2O <=> cis-Acetylacrylate (R05510, EC 3.1.1.45). Catalysed by carboxymethylenebutenolidase: CPI83_02900, CPI83_03780.
2-Bromomaleylacetate <=> 2-Maleylacetate. 2-Bromomaleylacetate + NADH + H+ <=> 2-Maleylacetate + NAD+ + Bromide (R07781, EC 1.3.1.32). Catalysed by maleylacetate reductase: CPI83_01110, CPI83_24865.
2,3,4,5-Tetrahydrodipicolinate <=> N-Succinyl-2-L-amino-6-oxoheptanedioate. Succinyl-CoA + 2,3,4,5-Tetrahydrodipicolinate + H2O <=> CoA + N-Succinyl-2-L-amino-6-oxoheptanedioate (R04365, EC 2.3.1.117). Catalysed by 2,3,4,5-tetrahydropyridine-2,6-dicarboxylate N-succinyltransferase: dapD (CPI83_09400).
N-Succinyl-LL-2,6-diaminoheptanedioate <=> N-Succinyl-2-L-amino-6-oxoheptanedioate. N-Succinyl-LL-2,6-diaminoheptanedioate + 2-Oxoglutarate <=> N-Succinyl-2-L-amino-6-oxoheptanedioate + L-Glutamate (R04475, EC 2.6.1.17). Catalysed by acetylornithine/N-succinyldiaminopimelate aminotransferase: CPI83_13615; N-succinyldiaminopimelate aminotransferase: CPI83_06905.
cis-4-Carboxymethylenebut-2-en-4-olide <=> 2-Maleylacetate. cis-4-Carboxymethylenebut-2-en-4-olide + H2O <=> 2-Maleylacetate (R03893, EC 3.1.1.45). Catalysed by carboxymethylenebutenolidase: CPI83_02900, CPI83_03780.
1,2-Dichloroethane <=> 2-Chloroethanol. 1,2-Dichloroethane + H2O <=> 2-Chloroethanol + Hydrochloric acid (R05284, EC 3.8.1.5). Catalysed by haloalkane dehalogenase: CPI83_23365.
Chloroacetaldehyde <=> Chloroacetic acid. Chloroacetaldehyde + NAD+ + H2O <=> Chloroacetic acid + NADH + H+ (R05286, EC 1.2.1.3). Catalysed by aldehyde dehydrogenase (NAD+): CPI83_13165, CPI83_23760, CPI83_26290.
Chloroacetic acid <=> Glycolate. Chloroacetic acid + H2O <=> Glycolate + Hydrochloric acid (R05287, EC 3.8.1.2, 3.8.1.3). Catalysed by 2-haloacid dehalogenase: CPI83_00465; haloacetate dehalogenase: CPI83_01670.
4-Methylmuconolactone <=> 3-Methyl-cis,cis-hexadienedioate (R05300, EC 5.5.1.1). Catalysed by muconate cycloisomerase: CPI83_03150.
trans-1,3-Dichloropropene <=> trans-3-Chloro-2-propene-1-ol. trans-1,3-Dichloropropene + H2O <=> trans-3-Chloro-2-propene-1-ol + Hydrochloric acid (R05367, EC 3.8.1.5). Catalysed by haloalkane dehalogenase: CPI83_23365.
trans-3-Chloro-2-propene-1-ol <=> trans-3-Chloroallyl aldehyde. trans-3-Chloro-2-propene-1-ol + NAD+ <=> trans-3-Chloroallyl aldehyde + NADH + H+ (R05233, EC 1.1.1.1). Catalysed by S-(hydroxymethyl)glutathione dehydrogenase / alcohol dehydrogenase: CPI83_03090, CPI83_11850; alcohol dehydrogenase, propanol-preferring: CPI83_01775, CPI83_17610.
trans-3-Chloroallyl aldehyde <=> trans-3-Chloroacrylic acid. trans-3-Chloroallyl aldehyde + H2O <=> trans-3-Chloroacrylic acid + 2 H+ (R05237, EC 1.2.1.3). Catalysed by aldehyde dehydrogenase (NAD+): CPI83_13165, CPI83_23760, CPI83_26290.
cis-1,3-Dichloropropene <=> cis-3-Chloro-2-propene-1-ol. cis-1,3-Dichloropropene + H2O <=> cis-3-Chloro-2-propene-1-ol + Hydrochloric acid (R05368, EC 3.8.1.5). Catalysed by haloalkane dehalogenase: CPI83_23365.
cis-3-Chloro-2-propene-1-ol <=> cis-3-Chloroallyl aldehyde. cis-3-Chloro-2-propene-1-ol + NAD+ <=> cis-3-Chloroallyl aldehyde + NADH + H+ (R05234, EC 1.1.1.1). Catalysed by S-(hydroxymethyl)glutathione dehydrogenase / alcohol dehydrogenase: CPI83_03090, CPI83_11850; alcohol dehydrogenase, propanol-preferring: CPI83_01775, CPI83_17610.
cis-3-Chloroallyl aldehyde <=> cis-3-Chloroacrylic acid. cis-3-Chloroallyl aldehyde + H2O <=> cis-3-Chloroacrylic acid + 2 H+ (R05238, EC 1.2.1.3). Catalysed by aldehyde dehydrogenase (NAD+): CPI83_13165, CPI83_23760, CPI83_26290.
1,3,4,6-Tetrachloro-1,4-cyclohexadiene <=> 2,4,5-Trichloro-2,5-cyclohexadiene-1-ol. 1,3,4,6-Tetrachloro-1,4-cyclohexadiene + H2O <=> 2,4,5-Trichloro-2,5-cyclohexadiene-1-ol + Hydrochloric acid (R05369, EC 3.8.1.5). Catalysed by haloalkane dehalogenase: CPI83_23365.
2,4,5-Trichloro-2,5-cyclohexadiene-1-ol <=> 2,5-Dichloro-2,5-cyclohexadiene-1,4-diol. 2,4,5-Trichloro-2,5-cyclohexadiene-1-ol + H2O <=> 2,5-Dichloro-2,5-cyclohexadiene-1,4-diol + Hydrochloric acid (R05370, EC 3.8.1.5). Catalysed by haloalkane dehalogenase: CPI83_23365.
Phenylacetaldehyde <=> Phenylacetic acid. Phenylacetaldehyde + NAD+ + H2O <=> Phenylacetic acid + NADH + H+ (R02536, EC 1.2.1.39). Catalysed by phenylacetaldehyde dehydrogenase: CPI83_20075.
Benzoylacetyl-CoA <=> Benzoyl-CoA. Benzoylacetyl-CoA + CoA <=> Benzoyl-CoA + Acetyl-CoA (R05506, EC 2.3.1.16). Catalysed by acetyl-CoA acyltransferase: CPI83_02080, CPI83_02800, CPI83_04370, CPI83_04815, CPI83_04825, CPI83_15695, CPI83_22075, CPI83_24615, CPI83_24780, CPI83_28180.
3-(2,3-Dihydroxyphenyl)propanoate <=> 2-Hydroxy-6-oxonona-2,4-diene-1,9-dioate. 3-(2,3-Dihydroxyphenyl)propanoate + Oxygen <=> 2-Hydroxy-6-oxonona-2,4-diene-1,9-dioate (R04376, EC 1.13.11.16). Catalysed by 2,3-dihydroxyphenylpropionate 1,2-dioxygenase: CPI83_27225.
3-(3-Hydroxyphenyl)propanoic acid <=> 3-(2,3-Dihydroxyphenyl)propanoate. 3-(3-Hydroxyphenyl)propanoic acid + Oxygen + NADH + H+ <=> 3-(2,3-Dihydroxyphenyl)propanoate + H2O + NAD+ (R06786, EC 1.14.13.127). Catalysed by 3-(3-hydroxy-phenyl)propionate hydroxylase: CPI83_10535.
Phenylpropanoate <=> cis-3-(Carboxy-ethyl)-3,5-cyclo-hexadiene-1,2-diol. Phenylpropanoate + Oxygen + NADH + H+ <=> cis-3-(Carboxy-ethyl)-3,5-cyclo-hexadiene-1,2-diol + NAD+ (R06782, EC 1.14.12.19). Catalysed by 3-phenylpropionate/trans-cinnamate dioxygenase ferredoxin reductase component: CPI83_11115, CPI83_25090.
4-Chlorocatechol <=> 3-Chloro-cis,cis-muconate. 4-Chlorocatechol + Oxygen <=> 3-Chloro-cis,cis-muconate (R04258, EC 1.13.11.1). Catalysed by catechol 1,2-dioxygenase: catA.
cis-2-Chloro-4-carboxymethylenebut-2-en-1,4-olide <=> 2-Chloromaleylacetate. cis-2-Chloro-4-carboxymethylenebut-2-en-1,4-olide + H2O <=> 2-Chloromaleylacetate (R05511, EC 3.1.1.45). Catalysed by carboxymethylenebutenolidase: CPI83_02900, CPI83_03780.
trans-4-Carboxymethylenebut-2-en-4-olide <=> 2-Maleylacetate. trans-4-Carboxymethylenebut-2-en-4-olide + H2O <=> 2-Maleylacetate (R06838, EC 3.1.1.45). Catalysed by carboxymethylenebutenolidase: CPI83_02900, CPI83_03780.
Urea-1-carboxylate <=> CO2. Urea-1-carboxylate + H2O <=> 2 CO2 + 2 Ammonia (R00005, EC 3.5.1.54). Catalysed by allophanate hydrolase: atzF (CPI83_21455).
(R)-Limonene <=> Limonene-1,2-epoxide. (R)-Limonene + NADH + Oxygen + H+ <=> Limonene-1,2-epoxide + NAD+ + H2O (R06398, EC 1.14.13.107). Catalysed by limonene 1,2-monooxygenase: CPI83_07045.
Limonene-1,2-epoxide <=> Limonene-1,2-diol. Limonene-1,2-epoxide + H2O <=> Limonene-1,2-diol (R05784, EC 3.3.2.8). Catalysed by limonene-1,2-epoxide hydrolase: CPI83_01070, CPI83_09040, CPI83_10515.
2,5-Dichloro-carboxymethylenebut-2-en-4-olide <=> 2,5-Dichloro-4-oxohex-2-enedioate. 2,5-Dichloro-carboxymethylenebut-2-en-4-olide + H2O <=> 2,5-Dichloro-4-oxohex-2-enedioate (R06835, EC 3.1.1.45). Catalysed by carboxymethylenebutenolidase: CPI83_02900, CPI83_03780.
2,5-Dichloro-4-oxohex-2-enedioate <=> 2-Chloro-3-oxoadipate. 2,5-Dichloro-4-oxohex-2-enedioate + 2 NADH + 2 H+ <=> 2-Chloro-3-oxoadipate + Hydrochloric acid + 2 NAD+ (R06848, EC 1.3.1.32). Catalysed by maleylacetate reductase: CPI83_01110, CPI83_24865.
4'-Hydroxyacetophenone <=> 4-Hydroxyphenyl acetate. 4'-Hydroxyacetophenone + NADPH + H+ + Oxygen <=> 4-Hydroxyphenyl acetate + NADP+ + H2O (R06892, EC 1.14.13.84). Catalysed by 4-hydroxyacetophenone monooxygenase: CPI83_01095.
1-Hydroxymethylnaphthalene <=> 1-Naphthaldehyde. 1-Hydroxymethylnaphthalene + NAD+ <=> 1-Naphthaldehyde + NADH + H+ (R06917, EC 1.1.1.1). Catalysed by S-(hydroxymethyl)glutathione dehydrogenase / alcohol dehydrogenase: CPI83_03090, CPI83_11850; alcohol dehydrogenase, propanol-preferring: CPI83_01775, CPI83_17610.
(2-Naphthyl)methanol <=> 2-Naphthaldehyde. (2-Naphthyl)methanol + NAD+ <=> 2-Naphthaldehyde + NADH + H+ (R06927, EC 1.1.1.1). Catalysed by S-(hydroxymethyl)glutathione dehydrogenase / alcohol dehydrogenase: CPI83_03090, CPI83_11850; alcohol dehydrogenase, propanol-preferring: CPI83_01775, CPI83_17610.
Phenylacetonitrile <=> 2-Phenylacetamide. Phenylacetonitrile + H2O <=> 2-Phenylacetamide (R07854, EC 4.2.1.84). Catalysed by nitrile hydratase subunit alpha: nthA; nitrile hydratase subunit beta: nthB.
2-Phenylacetamide <=> Phenylacetic acid. 2-Phenylacetamide + H2O <=> Phenylacetic acid + Ammonia (R02540, EC 3.5.1.4). Catalysed by amidase: CPI83_00560, CPI83_00695, CPI83_01630, CPI83_03100, CPI83_05335, CPI83_09020, CPI83_10885, CPI83_11580, amiE, CPI83_28155.
beta-1,2,3,4,5,6-Hexachlorocyclohexane <=> beta-2,3,4,5,6-Pentachlorocyclohexanol. beta-1,2,3,4,5,6-Hexachlorocyclohexane + H2O <=> beta-2,3,4,5,6-Pentachlorocyclohexanol + Hydrochloric acid (R07669, EC 3.8.1.5). Catalysed by haloalkane dehalogenase: CPI83_23365.
beta-2,3,4,5,6-Pentachlorocyclohexanol <=> beta-2,3,5,6-Tetrachloro-1,4-cyclohexanediol. beta-2,3,4,5,6-Pentachlorocyclohexanol + H2O <=> beta-2,3,5,6-Tetrachloro-1,4-cyclohexanediol + Hydrochloric acid (R07670, EC 3.8.1.5). Catalysed by haloalkane dehalogenase: CPI83_23365.
Bromoxynil <=> 3,5-Dibromo-4-hydroxybenzamide. Bromoxynil + H2O <=> 3,5-Dibromo-4-hydroxybenzamide (R07780, EC 4.2.1.84). Catalysed by nitrile hydratase subunit alpha: nthA; nitrile hydratase subunit beta: nthB.
Benzonitrile <=> Benzamide. Benzonitrile + H2O <=> Benzamide (R05596, EC 4.2.1.84). Catalysed by nitrile hydratase subunit alpha: nthA; nitrile hydratase subunit beta: nthB.
Benzamide <=> Benzoate. Benzamide + H2O <=> Benzoate + Ammonia (R05590, EC 3.5.1.4). Catalysed by amidase: CPI83_00560, CPI83_00695, CPI83_01630, CPI83_03100, CPI83_05335, CPI83_09020, CPI83_10885, CPI83_11580, amiE, CPI83_28155.
2,4-Diamino-6-nitrotoluene <=> 2,4-Diamino-6-hydroxylaminotoluene (R08034, EC 1.12.99.6). Catalysed by hydrogenase large subunit: CPI83_16625; hydrogenase small subunit: CPI83_16630.
3-Fluorocatechol <=> 2-Fluoro-cis,cis-muconate. 3-Fluorocatechol + Oxygen <=> 2-Fluoro-cis,cis-muconate (R08114, EC 1.13.11.1). Catalysed by catechol 1,2-dioxygenase: catA.
5-Fluoromuconolactone <=> 2-Maleylacetate. 5-Fluoromuconolactone + H2O <=> 2-Maleylacetate + Hydrofluoric acid (R08120, EC 3.1.1.45). Catalysed by carboxymethylenebutenolidase: CPI83_02900, CPI83_03780.
4-Fluorocatechol <=> 3-Fluoro-cis,cis-muconate. 4-Fluorocatechol + Oxygen <=> 3-Fluoro-cis,cis-muconate (R08115, EC 1.13.11.1). Catalysed by catechol 1,2-dioxygenase: catA.
3-Fluoro-cis,cis-muconate <=> 4-Fluoromuconolactone (R08116, EC 5.5.1.1). Catalysed by muconate cycloisomerase: CPI83_03150.
4-Fluoromuconolactone <=> 2-Maleylacetate. 4-Fluoromuconolactone + H2O <=> 2-Maleylacetate + Hydrofluoric acid (R08121, EC 3.1.1.45). Catalysed by carboxymethylenebutenolidase: CPI83_02900, CPI83_03780.
Tetrachlorocatechol <=> Tetrachloro-cis,cis-muconate. Tetrachlorocatechol + Oxygen <=> Tetrachloro-cis,cis-muconate (R09134, EC 1.13.11.1). Catalysed by catechol 1,2-dioxygenase: catA.
2,3,5-Trichlorodienelactone <=> 2,3,5-Trichloromaleylacetate. 2,3,5-Trichlorodienelactone + H2O <=> 2,3,5-Trichloromaleylacetate (R09136, EC 3.1.1.45). Catalysed by carboxymethylenebutenolidase: CPI83_02900, CPI83_03780.
2,3,5-Trichloromaleylacetate <=> 2,4-Dichloro-3-oxoadipate. 2,3,5-Trichloromaleylacetate + 2 NADH + 2 H+ <=> 2,4-Dichloro-3-oxoadipate + 2 NAD+ + Hydrochloric acid (R09137, EC 1.3.1.32). Catalysed by maleylacetate reductase: CPI83_01110, CPI83_24865.
2,3,5-Trichloromaleylacetate <=> 2,4-Dichloro-3-oxoadipate. 2,3,5-Trichloromaleylacetate + 2 NADPH + 2 H+ <=> 2,4-Dichloro-3-oxoadipate + 2 NADP+ + Hydrochloric acid (R09138, EC 1.3.1.32). Catalysed by maleylacetate reductase: CPI83_01110, CPI83_24865.
3-Chloro-2-methyldienelactone <=> 3-Chloro-2-methylmaleylacetate. 3-Chloro-2-methyldienelactone + H2O <=> 3-Chloro-2-methylmaleylacetate (R09220, EC 3.1.1.45). Catalysed by carboxymethylenebutenolidase: CPI83_02900, CPI83_03780.
2-Chloro-5-methyl-cis-dienelactone <=> 2-Chloro-5-methylmaleylacetate. 2-Chloro-5-methyl-cis-dienelactone + H2O <=> 2-Chloro-5-methylmaleylacetate (R09222, EC 3.1.1.45). Catalysed by carboxymethylenebutenolidase: CPI83_02900, CPI83_03780.
2-Chloro-5-methylmaleylacetate <=> 5-Methylmaleylacetate. 2-Chloro-5-methylmaleylacetate + NADH + H+ <=> 5-Methylmaleylacetate + NAD+ + Hydrochloric acid (R09223, EC 1.3.1.32). Catalysed by maleylacetate reductase: CPI83_01110, CPI83_24865.
5-Methylmaleylacetate <=> 2-Methyl-3-oxoadipate. 5-Methylmaleylacetate + NADH + H+ <=> 2-Methyl-3-oxoadipate + NAD+ (R09224, EC 1.3.1.32). Catalysed by maleylacetate reductase: CPI83_01110, CPI83_24865.
(S)-Limonene <=> (4S)-Limonene-1,2-epoxide. (S)-Limonene + NADH + H+ + Oxygen <=> (4S)-Limonene-1,2-epoxide + NAD+ + H2O (R09385, EC 1.14.13.107). Catalysed by limonene 1,2-monooxygenase: CPI83_07045.
(4S)-Limonene-1,2-epoxide <=> (1R,2R,4S)-Limonene-1,2-diol. (4S)-Limonene-1,2-epoxide + H2O <=> (1R,2R,4S)-Limonene-1,2-diol (R09387, EC 3.3.2.8). Catalysed by limonene-1,2-epoxide hydrolase: CPI83_01070, CPI83_09040, CPI83_10515.
(S)-Limonene <=> (4S)-Limonene-1,2-epoxide. (S)-Limonene + NADPH + Oxygen + H+ <=> (4S)-Limonene-1,2-epoxide + NADP+ + H2O (R09389, EC 1.14.13.107). Catalysed by limonene 1,2-monooxygenase: CPI83_07045.
(R)-Limonene <=> Limonene-1,2-epoxide. (R)-Limonene + NADPH + Oxygen + H+ <=> Limonene-1,2-epoxide + NADP+ + H2O (R09393, EC 1.14.13.107). Catalysed by limonene 1,2-monooxygenase: CPI83_07045.
1D-chiro-Inositol <=> 1-Keto-D-chiro-inositol. 1D-chiro-Inositol + NAD+ <=> 1-Keto-D-chiro-inositol + NADH + H+ (R09951, EC 1.1.1.369). Catalysed by myo-inositol 2-dehydrogenase / D-chiro-inositol 1-dehydrogenase: CPI83_19025, CPI83_19060, CPI83_19075, CPI83_19140, CPI83_24515.
5alpha-Androstane-3,17-dione <=> Androstenedione. 5alpha-Androstane-3,17-dione + Acceptor <=> Androstenedione + Reduced acceptor (R01834, EC 1.3.99.5). Catalysed by 3-oxo-5alpha-steroid 4-dehydrogenase: CPI83_25150.
5-Androstene-3,17-dione <=> Androstenedione (R09955, EC 5.3.3.1). Catalysed by steroid Delta-isomerase: CPI83_00335, CPI83_20910, CPI83_22310, CPI83_24600.
Methanesulfonic acid <=> Sulfite. Methanesulfonic acid + Reduced FMN + Oxygen <=> FMN + Sulfite + H2O + Formaldehyde (R10206, EC 1.14.14.34, 1.14.14.5). Catalysed by FMN reductase: msuE (CPI83_05860); alkanesulfonate monooxygenase: CPI83_00870, CPI83_00875, CPI83_03575, CPI83_12060.
2-Aminoethylphosphonate <=> Phosphonoacetaldehyde. 2-Aminoethylphosphonate + Oxygen + H2O <=> Phosphonoacetaldehyde + Ammonia + Hydrogen peroxide (R13389, EC 1.5.3.27). Catalysed by 2-(methylaminoethyl)phosphonate oxidase: CPI83_17070.
3,24-Dioxocholest-4-en-26-oyl-CoA <=> 3-Oxochol-4-en-24-oyl-CoA. 3,24-Dioxocholest-4-en-26-oyl-CoA + CoA <=> 3-Oxochol-4-en-24-oyl-CoA + Propanoyl-CoA (R13467, EC 2.3.1.16). Catalysed by acetyl-CoA acyltransferase: CPI83_02080, CPI83_02800, CPI83_04370, CPI83_04815, CPI83_04825, CPI83_15695, CPI83_22075, CPI83_24615, CPI83_24780, CPI83_28180.
(22S)-Hydroxy-3-oxochol-4-en-24-oyl-CoA <=> 3,22-Dioxochol-4-en-24-oyl-CoA. (22S)-Hydroxy-3-oxochol-4-en-24-oyl-CoA + NAD+ <=> 3,22-Dioxochol-4-en-24-oyl-CoA + NADH + H+ (R13470, EC 1.1.1.-). Catalysed by (22S)-hydroxy-3-oxochol-4-en-24-oyl-CoA dehydrogenase: CPI83_04470.
3,22-Dioxochol-4-en-24-oyl-CoA <=> 3-Oxopregnene-20-carboxyl-CoA. 3,22-Dioxochol-4-en-24-oyl-CoA + CoA <=> 3-Oxopregnene-20-carboxyl-CoA + Acetyl-CoA (R13471, EC 2.3.1.16). Catalysed by acetyl-CoA acyltransferase: CPI83_02080, CPI83_02800, CPI83_04370, CPI83_04815, CPI83_04825, CPI83_15695, CPI83_22075, CPI83_24615, CPI83_24780, CPI83_28180.
(2E)-3-[(3aS,4S,5R,7aS)-5-Hydroxy-7a-methyl-1-oxooctahydro-1H-inden-4-yl]prop-2-enoyl-CoA <=> 3-[(3aS,4S,5R,7aS)-5-Hydroxy-7a-methyl-1-oxooctahydro-1H-inden-4-yl]-3-hydroxypropanoyl-CoA. (2E)-3-[(3aS,4S,5R,7aS)-5-Hydroxy-7a-methyl-1-oxooctahydro-1H-inden-4-yl]prop-2-enoyl-CoA + H2O <=> 3-[(3aS,4S,5R,7aS)-5-Hydroxy-7a-methyl-1-oxooctahydro-1H-inden-4-yl]-3-hydroxypropanoyl-CoA (R13477, EC 4.2.1.-). Catalysed by enoyl-CoA hydratase: CPI83_04410.
3-[(3aS,4S,5R,7aS)-5-Hydroxy-7a-methyl-1-oxooctahydro-1H-inden-4-yl]-3-oxopropanoyl-CoA <=> (3aS,4S,5R,7aS)-5-Hydroxy-7a-methyl-1-oxooctahydro-1H-indene-4-carboxyl-CoA + Acetyl-CoA. 3-[(3aS,4S,5R,7aS)-5-Hydroxy-7a-methyl-1-oxooctahydro-1H-inden-4-yl]-3-oxopropanoyl-CoA + CoA <=> (3aS,4S,5R,7aS)-5-Hydroxy-7a-methyl-1-oxooctahydro-1H-indene-4-carboxyl-CoA + Acetyl-CoA (R13479, EC 2.3.1.16). Catalysed by acetyl-CoA acyltransferase: CPI83_02080, CPI83_02800, CPI83_04370, CPI83_04815, CPI83_04825, CPI83_15695, CPI83_22075, CPI83_24615, CPI83_24780, CPI83_28180.
9-Carboxy-6-methyl-3,7-dioxononanoyl-CoA <=> 7-Carboxy-4-methyl-5-oxoheptanoyl-CoA. 9-Carboxy-6-methyl-3,7-dioxononanoyl-CoA + CoA <=> 7-Carboxy-4-methyl-5-oxoheptanoyl-CoA + Acetyl-CoA (R13483, EC 2.3.1.16). Catalysed by acetyl-CoA acyltransferase: CPI83_02080, CPI83_02800, CPI83_04370, CPI83_04815, CPI83_04825, CPI83_15695, CPI83_22075, CPI83_24615, CPI83_24780, CPI83_28180.
Guanidine <=> Carboxyguanidine. ATP + Guanidine + HCO3- <=> ADP + Orthophosphate + Carboxyguanidine (R13626, EC 6.3.4.26). Catalysed by urea/guanidine carboxylase: CPI83_15295.
Carboxyguanidine <=> Urea-1-carboxylate. Carboxyguanidine + H2O <=> Urea-1-carboxylate + Ammonia (R13628, EC 3.5.1.140). Catalysed by carboxyguanidine deiminase: CPI83_15305; carboxyguanidine deiminase: CPI83_15300.

Other genes on the map
CPI83_01090: CoA transferase [K01796; EC 5.1.99.4]
CPI83_05775: CoA transferase [K01796; EC 5.1.99.4]
CPI83_22015: carnitine dehydratase [K01796; EC 5.1.99.4]
sfnG (CPI83_02640): (GenBank) dimethyl sulfone monooxygenase SfnG [K17228; EC 1.14.14.35]
CPI83_25300: acyl-CoA dehydrogenase [K22822; EC 1.3.99.-]
CPI83_24820: acyl-CoA dehydrogenase [K28221; EC 1.3.99.-]
CPI83_24635: short-chain dehydrogenase [K28225; EC 1.1.-.-]

Modules complete in this genome
Ectoine biosynthesis, aspartate => ectoine (M00033)
Pentose phosphate pathway (Pentose phosphate cycle) (M00004)
Pentose phosphate pathway, oxidative phase, glucose-6P => ribulose-5P (M00006)
Pentose phosphate pathway, non-oxidative phase, fructose-6P => ribose-5P (M00007)
Assimilatory sulfate reduction, sulfate => H2S (M00176)
Trans-cinnamate degradation, trans-cinnamate => acetyl-CoA (M00545)
Catechol ortho-cleavage, catechol => 3-oxoadipate (M00568)
Phosphate acetyltransferase-acetate kinase pathway, acetyl-CoA => acetate (M00579)
CAM (Crassulacean acid metabolism), dark (M00168)
Methylcitrate cycle (M00982)
